A KEGG organism pathway
Organism: Flavobacterium psychrophilum Z2 (Prokaryotes > Bacteria > Bacteroidota > Flavobacterium)
Projected from a reference pathway through KEGG orthologs, so not all of it need apply to this organism.

Genes:
- AMR72_04330: peptidylprolyl isomerase [K03767; EC 5.2.1.8]

Name of this pathway: Viral life cycle - HIV-1 - Flavobacterium psychrophilum Z2
KEGG pathway fpsz03250
Class: Genetic Information Processing > Information processing in viruses
